A KEGG organism pathway
Organism: Gordonia polyisoprenivorans (Prokaryotes > Bacteria > Actinomycetota > Gordonia)
Derived from the reference map by orthology, which does not show that the pathway is active here.

[Reaction sequence 1]
1) Sulfate => Adenylyl sulfate. ATP + Sulfate <=> Diphosphate + Adenylyl sulfate (R00529, EC 2.7.7.4). Catalysed by bifunctional enzyme CysN/CysC: cysNC1 (GPOL_c14190), cysNC3 (GPOL_c40910); sulfate adenylyltransferase subunit 1: cysNC2 (GPOL_c29450); sulfate adenylyltransferase subunit 2: cysD1 (GPOL_c14180), cysD2 (GPOL_c29440), cysD3 (GPOL_c40920).
2) Adenylyl sulfate => 3'-Phosphoadenylyl sulfate. ATP + Adenylyl sulfate <=> ADP + 3'-Phosphoadenylyl sulfate (R00509, EC 2.7.1.25). Catalysed by bifunctional enzyme CysN/CysC: cysNC1, cysNC3.
3) 3'-Phosphoadenylyl sulfate => Sulfite. Thioredoxin + 3'-Phosphoadenylyl sulfate <=> Thioredoxin disulfide + Sulfite + Adenosine 3',5'-bisphosphate (R02021, EC 1.8.4.8). Catalysed by phosphoadenosine phosphosulfate reductase: cysH (GPOL_c29430).
4) Sulfite => Hydrogen sulfide. Hydrogen sulfide + 3 NADP+ + 3 H2O <=> Sulfite + 3 NADPH + 3 H+ (R00858, EC 1.8.1.2). Catalysed by sulfite reductase (NADPH) flavoprotein alpha-component: GPOL_c12370, GPOL_c17950, cysJ (GPOL_c25130). Alternatively: Hydrogen sulfide + 6 Oxidized ferredoxin + 3 H2O <=> Sulfite + 6 Reduced ferredoxin + 6 H+ (R00859, EC 1.8.7.1). Catalysed by sulfite reductase (ferredoxin): sir (GPOL_c29420).

[Further reactions]
* Hydrogen sulfide => L-Cysteine. O-Acetyl-L-serine + Hydrogen sulfide <=> L-Cysteine + Acetate (R00897, EC 2.5.1.47). Catalysed by cysteine synthase: GPOL_c10800.

Name of this pathway: Sulfur cycle - Gordonia polyisoprenivorans
KEGG pathway gpo01320
Class: Pathway map

[Modules complete in this genome]
* Assimilatory sulfate reduction, sulfate => H2S (M00176)
